One subsystem of JX_bin_10_pep (JianfengLiu1/Biohydrogen_GEMs_iMeta), a genome-scale metabolic model of an organism or community that the file does not name: 6 reactions and 5 genes.
The model file names no subsystems; reactions are grouped by the subsystem or pathway that their identifiers have in BiGG, VMH, KEGG or MetaCyc, so a group may be only a fragment of its pathway.

- Cellobiose 6 phosphate C12H21O14P + H2O → D-Glucose 6-phosphate + D-Glucose + 2 H+ in the cytosol. 6PHBG_2, encoded by JX_bin_10_GM000243.
- H2O + Maltose 6'-phosphate ⇌ D-Glucose 6-phosphate + D-Glucose in the cytosol. Maltose 6  phosphate glucosidase (EC 3.2.1.122), no gene assigned. Rhea 20421, 20422; KEGG R00838, R06115; MetaNetX MNXR101336.
- Cellobiose + H2O ⇌ 2 D-Glucose in the cytosol. Beta-glucosidase (EC 3.2.1.21, 3.2.1.74), encoded by JX_bin_10_GM000277 or JX_bin_10_GM000485. KEGG R00306, R06104; MetaNetX MNXR96241.
- Maltose + Phosphate → Beta D Glucose 1 phosphate + D-Glucose in the cytosol. Maltose phosphorylase (EC 2.4.1.8), encoded by JX_bin_10_GM000288. Rhea 21116, 21117; KEGG R01555, R06040; MetaNetX MNXR101717.
- Beta D Glucose 1 phosphate → D-Glucose 6-phosphate in the cytosol. PGMT_2, no gene assigned.
- Maltose + Phosphate → H2O + Maltose 6'-phosphate in the cytosol. MNXR86162, encoded by JX_bin_10_GM001257.

Genes: JX_bin_10_GM000243, JX_bin_10_GM000277, JX_bin_10_GM000485, JX_bin_10_GM000288, JX_bin_10_GM001257

Subsystem: Starch and sucrose metabolism